Metabolic pathways - Parvularcula bermudensis (part 5 of 6)
KEGG pathway pbr01100
Organism: Parvularcula bermudensis (Prokaryotes > Bacteria > Alphaproteobacteria > Parvularcula)
Projected from a reference pathway through KEGG orthologs, so not all of it need apply to this organism.
Only part of this genome's gene assignments is listed here.

Further reactions
Ubiquinone + NADH + H+ => Ubiquinol + NAD+. Ubiquinone + NADH + H+ + 4 H+ <=> Ubiquinol + NAD+ + 4 H+ (R11945, EC 7.1.1.2). Catalysed by NADH-quinone oxidoreductase subunit A: PB2503_13359; NADH-quinone oxidoreductase subunit B: PB2503_13354; NADH-quinone oxidoreductase subunit C: PB2503_13349; NADH-quinone oxidoreductase subunit D: PB2503_13339; NADH-quinone oxidoreductase subunit E: PB2503_01882; NADH-quinone oxidoreductase subunit F: PB2503_01867; NADH-quinone oxidoreductase subunit G: PB2503_01842; NADH-quinone oxidoreductase subunit H: PB2503_01817; NADH-quinone oxidoreductase subunit I: PB2503_01812; NADH-quinone oxidoreductase subunit J: PB2503_11819; NADH-quinone oxidoreductase subunit K: PB2503_11814; NADH-quinone oxidoreductase subunit L: PB2503_11809; NADH-quinone oxidoreductase subunit M: PB2503_11804; NADH-quinone oxidoreductase subunit N: PB2503_11799.
D-Ribose 5-phosphate <=> 5-Phospho-alpha-D-ribose 1-diphosphate. ATP + D-Ribose 5-phosphate <=> AMP + 5-Phospho-alpha-D-ribose 1-diphosphate (R01049, EC 2.7.6.1). Catalysed by ribose-phosphate pyrophosphokinase: PB2503_08694.
2-Oxoadipate <=> Glutaryl-CoA. 2-Oxoadipate + CoA + NAD+ <=> Glutaryl-CoA + CO2 + NADH + H+ (R01933, EC 1.2.1.-). Catalysed by dihydrolipoyl dehydrogenase: PB2503_04767, PB2503_08859, PB2503_08934; 2-oxoglutarate dehydrogenase E2 component (dihydrolipoamide succinyltransferase): PB2503_10064.
Malonyl-[acyl-carrier protein] + Hexadecanoyl-[acp] <=> 3-Oxostearoyl-[acp]. Hexadecanoyl-[acp] + Malonyl-[acyl-carrier protein] <=> 3-Oxostearoyl-[acp] + Acyl-carrier protein + CO2 (R07762, EC 2.3.1.179, 2.3.1.41). Catalysed by 3-oxoacyl-[acyl-carrier-protein] synthase I: PB2503_03772; 3-oxoacyl-[acyl-carrier-protein] synthase II: PB2503_11239.
3-Oxostearoyl-[acp] <=> (3R)-3-Hydroxyoctadecanoyl-[acyl-carrier protein]. 3-Oxostearoyl-[acp] + NADPH + H+ <=> (3R)-3-Hydroxyoctadecanoyl-[acyl-carrier protein] + NADP+ (R07763, EC 1.1.1.100). Catalysed by 3-oxoacyl-[acyl-carrier protein] reductase: PB2503_11249.
(3R)-3-Hydroxyoctadecanoyl-[acyl-carrier protein] <=> (2E)-Octadecenoyl-[acp]. (3R)-3-Hydroxyoctadecanoyl-[acyl-carrier protein] <=> (2E)-Octadecenoyl-[acp] + H2O (R07764, EC 2.3.1.-, 4.2.1.-). Catalysed by 3-hydroxyacyl-[acyl-carrier-protein] dehydratase: PB2503_02432.
(2E)-Octadecenoyl-[acp] <=> Octadecanoyl-[acyl-carrier protein]. (2E)-Octadecenoyl-[acp] + NADH + H+ <=> Octadecanoyl-[acyl-carrier protein] + NAD+ (R07765, EC 1.3.1.9). Catalysed by enoyl-[acyl-carrier protein] reductase I: PB2503_03782.
Retinol <=> Retinal. Retinol + NAD+ <=> Retinal + NADH + H+ (R02124, EC 1.1.1.1). Catalysed by S-(hydroxymethyl)glutathione dehydrogenase / alcohol dehydrogenase: PB2503_03837.
Links beta-Carotene and Zeaxanthin. beta-Carotene + 4 Reduced ferredoxin + 2 H+ + 2 Oxygen <=> Zeaxanthin + 4 Oxidized ferredoxin + 2 H2O (R09747, EC 1.14.15.24). Catalysed by beta-carotene 3-hydroxylase: PB2503_11004.
Zeaxanthin <=> Adonixanthin. Zeaxanthin + 2 Reduced acceptor + 2 Oxygen <=> Adonixanthin + 2 Acceptor + 3 H2O (R07571, EC 1.14.99.64). Catalysed by beta-carotene/zeaxanthin 4-ketolase: PB2503_11009.
Adonixanthin <=> Astaxanthin. Adonixanthin + 2 Reduced acceptor + 2 Oxygen <=> Astaxanthin + 2 Acceptor + 3 H2O (R07573, EC 1.14.99.64). Catalysed by beta-carotene/zeaxanthin 4-ketolase: PB2503_11009.
CoA <=> Acyl-carrier protein. CoA + Apo-[acyl-carrier protein] <=> Adenosine 3',5'-bisphosphate + Acyl-carrier protein (R01625, EC 2.7.8.7). Catalysed by holo-[acyl-carrier protein] synthase: PB2503_08384.
Pantetheine 4'-phosphate <=> Dephospho-CoA. Dephospho-CoA + H2O <=> Pantetheine 4'-phosphate + AMP (R03036, EC 3.6.1.9). Catalysed by nucleoside triphosphate diphosphatase: PB2503_09659.
Acetoacetyl-CoA <=> Acetoacetate. Succinyl-CoA + Acetoacetate <=> Succinate + Acetoacetyl-CoA (R00410, EC 2.8.3.5). Catalysed by 3-oxoacid CoA-transferase subunit A: PB2503_00912; 3-oxoacid CoA-transferase subunit B: PB2503_00907.
Acetoacetyl-CoA <=> Acetoacetate. ATP + Acetoacetate + CoA <=> AMP + Diphosphate + Acetoacetyl-CoA (R01357, EC 6.2.1.16). Catalysed by acetoacetyl-CoA synthetase: PB2503_07454.
Acetoacetyl-CoA <=> (S)-3-Hydroxybutanoyl-CoA. (S)-3-Hydroxybutanoyl-CoA + NADP+ <=> Acetoacetyl-CoA + NADPH + H+ (R01976, EC 1.1.1.157). Catalysed by 3-hydroxybutyryl-CoA dehydrogenase: PB2503_05247.
(S)-3-Hydroxybutanoyl-CoA <=> (R)-3-Hydroxybutanoyl-CoA (R03276, EC 5.1.2.3). Catalysed by 3-hydroxyacyl-CoA dehydrogenase / enoyl-CoA hydratase / 3-hydroxybutyryl-CoA epimerase: PB2503_07067.
(R)-3-Hydroxybutanoyl-CoA <=> Poly-beta-hydroxybutyrate. n (R)-3-Hydroxybutanoyl-CoA <=> Poly-beta-hydroxybutyrate + n CoA (R04254, EC 2.3.1.304). Catalysed by poly[(R)-3-hydroxyalkanoate] polymerase subunit PhaC: PB2503_10199.
Poly-beta-hydroxybutyrate <=> (R)-3-((R)-3-Hydroxybutanoyloxy)butanoate. Poly-beta-hydroxybutyrate + H2O <=> Poly[(R)-3-hydroxybutanoate]x + (R)-3-((R)-3-Hydroxybutanoyloxy)butanoate (R05118, EC 3.1.1.75). Catalysed by poly(3-hydroxybutyrate) depolymerase: PB2503_04337.
3-Oxopropanoate <=> beta-Alanine. beta-Alanine + 2-Oxoglutarate <=> 3-Oxopropanoate + L-Glutamate (R00908, EC 2.6.1.19). Catalysed by 4-aminobutyrate aminotransferase / (S)-3-amino-2-methylpropionate transaminase / 5-aminovalerate transaminase: PB2503_06917.
Propanoyl-CoA <=> 2-Methylacetoacetyl-CoA. Propanoyl-CoA + Acetyl-CoA <=> CoA + 2-Methylacetoacetyl-CoA (R00927, EC 2.3.1.16). Catalysed by acetyl-CoA acyltransferase: PB2503_02042.
L-Glutamate <=> L-Glutamine. L-Glutamine + H2O <=> L-Glutamate + Ammonia (R00256, EC 3.5.1.2, 6.3.5.5). Catalysed by glutaminase: PB2503_06992; carbamoyl-phosphate synthase large subunit: PB2503_08264; carbamoyl-phosphate synthase small subunit: PB2503_13089; phosphoribosylformylglycinamidine synthase subunit PurQ / glutaminase: PB2503_09074.
2-Oxoglutarate <=> L-Glutamate. 2 L-Glutamate + NADP+ <=> L-Glutamine + 2-Oxoglutarate + NADPH + H+ (R00114, EC 1.4.1.13). Catalysed by glutamate synthase (NADPH) large chain: PB2503_11474; glutamate synthase (NADPH) small chain: PB2503_11469.
L-Glutamate <=> (S)-1-Pyrroline-5-carboxylate. (S)-1-Pyrroline-5-carboxylate + NAD+ + 2 H2O <=> L-Glutamate + NADH + H+ (R00707, EC 1.2.1.88). Catalysed by RHH-type transcriptional regulator, proline utilization regulon repressor / proline dehydrogenase / delta 1-pyrroline-5-carboxylate dehydrogenase: PB2503_04772.
2-Oxoglutarate <=> L-Glutamate. L-Glutamate + NAD+ + H2O <=> 2-Oxoglutarate + Ammonia + NADH + H+ (R00243, EC 1.4.1.3). Catalysed by glutamate dehydrogenase (NAD(P)+): PB2503_02922.
(4R)-4-Hydroxy-2-oxoglutarate <=> L-erythro-4-Hydroxyglutamate. L-erythro-4-Hydroxyglutamate + 2-Oxoglutarate <=> (4R)-4-Hydroxy-2-oxoglutarate + L-Glutamate (R05052, EC 2.6.1.1). Catalysed by aspartate aminotransferase: PB2503_00807.
L-erythro-4-Hydroxyglutamate <=> L-1-Pyrroline-3-hydroxy-5-carboxylate. L-1-Pyrroline-3-hydroxy-5-carboxylate + NAD+ + 2 H2O <=> L-erythro-4-Hydroxyglutamate + NADH + H+ (R04444, EC 1.2.1.88). Catalysed by RHH-type transcriptional regulator, proline utilization regulon repressor / proline dehydrogenase / delta 1-pyrroline-5-carboxylate dehydrogenase: PB2503_04772.
L-erythro-4-Hydroxyglutamate <=> L-1-Pyrroline-3-hydroxy-5-carboxylate. L-1-Pyrroline-3-hydroxy-5-carboxylate + NADP+ + 2 H2O <=> L-erythro-4-Hydroxyglutamate + NADPH + H+ (R04445, EC 1.2.1.88). Catalysed by RHH-type transcriptional regulator, proline utilization regulon repressor / proline dehydrogenase / delta 1-pyrroline-5-carboxylate dehydrogenase: PB2503_04772.
L-erythro-4-Hydroxyglutamate <=> L-4-Hydroxyglutamate semialdehyde. L-erythro-4-Hydroxyglutamate + NADH + H+ <=> L-4-Hydroxyglutamate semialdehyde + NAD+ + H2O (R05051, EC 1.2.1.88). Catalysed by RHH-type transcriptional regulator, proline utilization regulon repressor / proline dehydrogenase / delta 1-pyrroline-5-carboxylate dehydrogenase: PB2503_04772.
Glycine <=> L-2-Amino-3-oxobutanoic acid. Acetyl-CoA + Glycine <=> CoA + L-2-Amino-3-oxobutanoic acid (R00371, EC 2.3.1.29). Catalysed by glycine C-acetyltransferase: PB2503_12704.
Glycine <=> L-Threonine. L-Threonine <=> Glycine + Acetaldehyde (R00751, EC 4.1.2.48). Catalysed by threonine aldolase: PB2503_04452.
L-Threonine <=> L-2-Amino-3-oxobutanoic acid. L-Threonine + NAD+ <=> L-2-Amino-3-oxobutanoic acid + NADH + H+ (R01465, EC 1.1.1.103). Catalysed by threonine 3-dehydrogenase: PB2503_12714.
Acetate <=> Acetyl adenylate. ATP + Acetate <=> Diphosphate + Acetyl adenylate (R00316, EC 6.2.1.1). Catalysed by acetyl-CoA synthetase: PB2503_09149, PB2503_09194.
Acetyl adenylate <=> Acetyl-CoA. Acetyl adenylate + CoA <=> AMP + Acetyl-CoA (R00236, EC 6.2.1.1). Catalysed by acetyl-CoA synthetase: PB2503_09149, PB2503_09194.
alpha-D-Ribose 1,2-cyclic phosphate 5-phosphate <=> D-Ribose 1,5-bisphosphate. alpha-D-Ribose 1,2-cyclic phosphate 5-phosphate + H2O <=> D-Ribose 1,5-bisphosphate (R10205, EC 3.1.4.55). Catalysed by phosphoribosyl 1,2-cyclic phosphate phosphodiesterase: PB2503_11104.
Pyruvate <=> Acetyl-CoA. Pyruvate + CoA + NAD+ <=> Acetyl-CoA + CO2 + NADH + H+ (R00209, EC 1.2.1.104). Catalysed by pyruvate dehydrogenase E1 component subunit alpha: PB2503_08874; pyruvate dehydrogenase E1 component subunit beta: PB2503_08834; dihydrolipoyl dehydrogenase: PB2503_04767, PB2503_08859, PB2503_08934; pyruvate dehydrogenase E2 component (dihydrolipoyllysine-residue acetyltransferase): PB2503_08849.
Pyruvate <=> L-Cysteine. L-Cysteine + H2O <=> Hydrogen sulfide + Pyruvate + Ammonia (R00782, EC 4.4.1.13). Catalysed by cysteine-S-conjugate beta-lyase: PB2503_11859.
L-Cystine <=> Thiocysteine. L-Cystine + H2O <=> Pyruvate + Ammonia + Thiocysteine (R02408, EC 4.4.1.13). Catalysed by cysteine-S-conjugate beta-lyase: PB2503_11859.
L-Cysteate <=> 3-Sulfopyruvate. L-Cysteate + 2-Oxoglutarate <=> 3-Sulfopyruvate + L-Glutamate (R02433, EC 2.6.1.1). Catalysed by aspartate aminotransferase: PB2503_00807.
D-Alanine <=> D-Alanyl-D-alanine. ATP + 2 D-Alanine <=> ADP + Orthophosphate + D-Alanyl-D-alanine (R01150, EC 6.3.2.4). Catalysed by D-alanine-D-alanine ligase: PB2503_09739.
3-Sulfinylpyruvate <=> 3-Sulfino-L-alanine. 3-Sulfino-L-alanine + 2-Oxoglutarate <=> 3-Sulfinylpyruvate + L-Glutamate (R02619, EC 2.6.1.1). Catalysed by aspartate aminotransferase: PB2503_00807.
L-Cysteine + [Enzyme]-cysteine <=> [Enzyme]-S-sulfanylcysteine. [Enzyme]-cysteine + L-Cysteine <=> [Enzyme]-S-sulfanylcysteine + L-Alanine (R07460, EC 2.8.1.7). Catalysed by cysteine desulfurase: PB2503_09889.
Mercaptopyruvate <=> L-Cysteine. L-Cysteine + 2-Oxoglutarate <=> Mercaptopyruvate + Glutamate (R00896, EC 2.6.1.1). Catalysed by aspartate aminotransferase: PB2503_00807.
Oxaloacetate <=> L-Aspartate. L-Aspartate + H2O + Oxygen <=> Oxaloacetate + Ammonia + Hydrogen peroxide (R00357, EC 1.4.3.16). Catalysed by L-aspartate oxidase: PB2503_02567.
2-Oxoglutarate <=> Succinyl-CoA. 2-Oxoglutarate + CoA + NAD+ <=> Succinyl-CoA + CO2 + NADH + H+ (R08549, EC 1.2.1.105). Catalysed by 2-oxoglutarate dehydrogenase E1 component: PB2503_10059; dihydrolipoyl dehydrogenase: PB2503_04767, PB2503_08859, PB2503_08934; 2-oxoglutarate dehydrogenase E2 component (dihydrolipoamide succinyltransferase): PB2503_10064.
D-Glutamate <=> D-Glutamine. D-Glutamine + H2O <=> D-Glutamate + Ammonia (R01579, EC 3.5.1.2). Catalysed by glutaminase: PB2503_06992; phosphoribosylformylglycinamidine synthase subunit PurQ / glutaminase: PB2503_09074.
2-Methylpropanoyl-CoA <=> 2-Methylprop-2-enoyl-CoA. 2-Methylpropanoyl-CoA + Acceptor <=> 2-Methylprop-2-enoyl-CoA + Reduced acceptor (R02661, EC 1.3.8.7). Catalysed by acyl-CoA dehydrogenase: PB2503_01267.
2-Methylprop-2-enoyl-CoA <=> (S)-3-Hydroxyisobutyryl-CoA. 2-Methylprop-2-enoyl-CoA + H2O <=> (S)-3-Hydroxyisobutyryl-CoA (R04224, EC 4.2.1.17). Catalysed by 3-hydroxyacyl-CoA dehydrogenase / enoyl-CoA hydratase / 3-hydroxybutyryl-CoA epimerase: PB2503_07067.
(S)-Methylmalonate semialdehyde <=> L-3-Aminoisobutanoate. L-3-Aminoisobutanoate + 2-Oxoglutarate <=> (S)-Methylmalonate semialdehyde + L-Glutamate (R04188, EC 2.6.1.22). Catalysed by 4-aminobutyrate aminotransferase / (S)-3-amino-2-methylpropionate transaminase / 5-aminovalerate transaminase: PB2503_06917.
3-Fumarylpyruvate <=> Fumarate + Pyruvate. 3-Fumarylpyruvate + H2O <=> Fumarate + Pyruvate (R01085, EC 3.7.1.20). Catalysed by fumarylpyruvate hydrolase: PB2503_06927.
L-Phenylalanine <=> 2-Phenylacetamide. L-Phenylalanine + Oxygen <=> 2-Phenylacetamide + CO2 (R00698, EC 1.11.1.21). Catalysed by catalase-peroxidase: PB2503_01702.
4-Coumaryl alcohol <=> p-Hydroxyphenyl lignin (R04007, EC 1.11.1.21). Catalysed by catalase-peroxidase: PB2503_01702.
Coniferyl alcohol <=> Guaiacyl lignin (R02596, EC 1.11.1.21). Catalysed by catalase-peroxidase: PB2503_01702.
Sinapyl alcohol <=> Syringyl lignin (R03919, EC 1.11.1.21). Catalysed by catalase-peroxidase: PB2503_01702.
Itaconate <=> Itaconyl-CoA. ATP + Itaconate + CoA <=> ADP + Orthophosphate + Itaconyl-CoA (R02404, EC 6.2.1.5). Catalysed by succinyl-CoA synthetase alpha subunit: PB2503_10054; succinyl-CoA synthetase beta subunit: PB2503_10354.
GTP <=> GMP. GTP + H2O <=> GMP + Diphosphate (R00426, EC 3.6.1.9). Catalysed by nucleoside triphosphate diphosphatase: PB2503_09659.
GTP <=> Guanosine 3'-diphosphate 5'-triphosphate. ATP + GTP <=> AMP + Guanosine 3'-diphosphate 5'-triphosphate (R00429, EC 2.7.6.5). Catalysed by GTP diphosphokinase / guanosine-3',5'-bis(diphosphate) 3'-diphosphatase: PB2503_08369.
Guanosine 3'-diphosphate 5'-triphosphate <=> Guanosine 3',5'-bis(diphosphate). Guanosine 3'-diphosphate 5'-triphosphate + H2O <=> Guanosine 3',5'-bis(diphosphate) + Orthophosphate (R03409, EC 3.6.1.11, 3.6.1.40). Catalysed by exopolyphosphatase / guanosine-5'-triphosphate,3'-diphosphate pyrophosphatase: PB2503_08814, PB2503_10949.
Guanosine 3',5'-bis(diphosphate) <=> GDP. Guanosine 3',5'-bis(diphosphate) + H2O <=> GDP + Diphosphate (R00336, EC 3.1.7.2). Catalysed by GTP diphosphokinase / guanosine-3',5'-bis(diphosphate) 3'-diphosphatase: PB2503_08369.
GTP <=> 3',5'-Cyclic GMP. GTP <=> 3',5'-Cyclic GMP + Diphosphate (R00434, EC 4.6.1.1). Catalysed by adenylate cyclase: PB2503_00977.
Guanine <=> GMP. GMP + Diphosphate <=> Guanine + 5-Phospho-alpha-D-ribose 1-diphosphate (R01229, EC 2.4.2.8). Catalysed by hypoxanthine phosphoribosyltransferase: PB2503_03362.
Xanthine <=> Xanthosine 5'-phosphate. Xanthosine 5'-phosphate + Diphosphate <=> Xanthine + 5-Phospho-alpha-D-ribose 1-diphosphate (R02142, EC 2.4.2.8). Catalysed by hypoxanthine phosphoribosyltransferase: PB2503_03362.
Xanthosine 5'-phosphate <=> Xanthosine. Xanthosine 5'-phosphate + H2O <=> Xanthosine + Orthophosphate (R02719, EC 3.1.3.5). Catalysed by 5'/3'-nucleotidase: PB2503_01082.
dGTP <=> dGMP. dGTP + H2O <=> dGMP + Diphosphate (R01855, EC 3.6.1.-). Catalysed by XTP/dITP diphosphohydrolase: PB2503_02972.
dGTP <=> Deoxyguanosine. dGTP + H2O <=> Deoxyguanosine + Triphosphate (R01856, EC 3.1.5.1). Catalysed by dGTPase: PB2503_07112.
Deoxyguanosine <=> dGMP. dGMP + H2O <=> Deoxyguanosine + Orthophosphate (R01968, EC 3.1.3.5, 3.1.3.89). Catalysed by 5'/3'-nucleotidase: PB2503_01082; 5'-nucleotidase: PB2503_02552.
Dihydrofolate <=> Folate. Dihydrofolate + NAD+ <=> Folate + NADH + H+ (R02235, EC 1.5.1.3). Catalysed by dihydrofolate reductase: PB2503_08189.
Folate <=> Tetrahydrofolate. Tetrahydrofolate + 2 NAD+ <=> Folate + 2 NADH + 2 H+ (R00937, EC 1.5.1.3). Catalysed by dihydrofolate reductase: PB2503_08189.
Folinic acid <=> 5,10-Methenyltetrahydrofolate. ATP + Folinic acid + H+ <=> ADP + Orthophosphate + 5,10-Methenyltetrahydrofolate (R02301, EC 6.3.3.2). Catalysed by 5-formyltetrahydrofolate cyclo-ligase: PB2503_02762.
Tetrahydrofolate <=> 10-Formyltetrahydrofolate. L-Methionyl-tRNA + 10-Formyltetrahydrofolate <=> Tetrahydrofolate + N-Formylmethionyl-tRNA (R03940, EC 2.1.2.9). Catalysed by methionyl-tRNA formyltransferase: PB2503_05017.
Tetrahydrofolate <=> 5,10-Methenyltetrahydrofolate. 5'-Phosphoribosylglycinamide + 5,10-Methenyltetrahydrofolate + H2O <=> 5'-Phosphoribosyl-N-formylglycinamide + Tetrahydrofolate (R04326, EC 2.1.2.2). Catalysed by phosphoribosylglycinamide formyltransferase 1: PB2503_08789.
Folate <=> Tetrahydrofolate. Tetrahydrofolate + 2 NADP+ <=> Folate + 2 NADPH + 2 H+ (R00940, EC 1.5.1.3). Catalysed by dihydrofolate reductase: PB2503_08189.
Dihydrofolate <=> Folate. Dihydrofolate + NADP+ <=> Folate + NADPH + H+ (R02236, EC 1.5.1.3). Catalysed by dihydrofolate reductase: PB2503_08189.
Adenosine <=> Adenine. Adenosine + Orthophosphate <=> Adenine + alpha-D-Ribose 1-phosphate (R01561, EC 2.4.2.1). Catalysed by purine-nucleoside/S-methyl-5'-thioadenosine phosphorylase / adenosine deaminase: PB2503_08699.
AMP <=> Adenine. AMP + Diphosphate <=> Adenine + 5-Phospho-alpha-D-ribose 1-diphosphate (R00190, EC 2.4.2.7). Catalysed by adenine phosphoribosyltransferase: PB2503_08209.
ATP <=> AMP. ATP + H2O <=> AMP + Diphosphate (R00087, EC 3.6.1.9). Catalysed by nucleoside triphosphate diphosphatase: PB2503_09659.
ATP <=> 3',5'-Cyclic AMP. ATP <=> 3',5'-Cyclic AMP + Diphosphate (R00089, EC 4.6.1.1). Catalysed by adenylate cyclase: PB2503_00977.
dADP <=> dAMP. ATP + dAMP <=> ADP + dADP (R01547, EC 2.7.4.3). Catalysed by adenylate kinase: PB2503_09549.
dAMP <=> Deoxyadenosine. dAMP + H2O <=> Deoxyadenosine + Orthophosphate (R02088, EC 3.1.3.5, 3.1.3.89). Catalysed by 5'/3'-nucleotidase: PB2503_01082; 5'-nucleotidase: PB2503_02552.
Deoxyadenosine <=> Deoxyinosine. Deoxyadenosine + H2O <=> Deoxyinosine + Ammonia (R02556, EC 3.5.4.4). Catalysed by adenosine deaminase: PB2503_11579.
L-Methionine <=> L-Methionine S-oxide. L-Methionine + Thioredoxin disulfide + H2O <=> L-Methionine S-oxide + Thioredoxin (R02025, EC 1.8.4.14). Catalysed by L-methionine (R)-S-oxide reductase: PB2503_06947.
Cob(I)yrinate a,c diamide <=> Adenosyl cobyrinate a,c diamide. Cob(I)yrinate a,c diamide + ATP <=> Adenosyl cobyrinate a,c diamide + Triphosphate (R05220, EC 2.5.1.17). Catalysed by cob(I)alamin adenosyltransferase: PB2503_13319.
1-(5'-Phosphoribosyl)-5-amino-4-imidazolecarboxamide <=> 5-Amino-4-imidazolecarboxyamide. 1-(5'-Phosphoribosyl)-5-amino-4-imidazolecarboxamide + Diphosphate <=> 5-Amino-4-imidazolecarboxyamide + 5-Phospho-alpha-D-ribose 1-diphosphate (R04378, EC 2.4.2.7). Catalysed by adenine phosphoribosyltransferase: PB2503_08209.
IMP <=> Hypoxanthine. IMP + Diphosphate <=> Hypoxanthine + 5-Phospho-alpha-D-ribose 1-diphosphate (R01132, EC 2.4.2.8). Catalysed by hypoxanthine phosphoribosyltransferase: PB2503_03362.
Dimethylallyl diphosphate <=> tRNA containing 6-isopentenyladenosine. Dimethylallyl diphosphate + tRNA adenine <=> Diphosphate + tRNA containing 6-isopentenyladenosine (R01122, EC 2.5.1.75). Catalysed by tRNA dimethylallyltransferase: PB2503_00762.
D-Fructose 1-phosphate <=> Glycerone phosphate. D-Fructose 1-phosphate <=> Glycerone phosphate + D-Glyceraldehyde (R02568, EC 4.1.2.13). Catalysed by fructose-bisphosphate aldolase, class I: PB2503_02727.
D-Mannose <=> D-Mannose 6-phosphate. Protein N(pi)-phospho-L-histidine + D-Mannose <=> Protein histidine + D-Mannose 6-phosphate (R02630, EC 2.7.1.191). Catalysed by mannose PTS system EIIA component: PB2503_03997.
beta-D-Glucose <=> beta-D-Glucose 6-phosphate. ATP + beta-D-Glucose <=> ADP + beta-D-Glucose 6-phosphate (R01600, EC 2.7.1.2). Catalysed by glucokinase: PB2503_08999.
CTP <=> CMP. CTP + H2O <=> CMP + Diphosphate (R00515, EC 3.6.1.9). Catalysed by nucleoside triphosphate diphosphatase: PB2503_09659.
CMP <=> Cytidine. CMP + H2O <=> Cytidine + Orthophosphate (R00511, EC 3.1.3.5). Catalysed by 5'/3'-nucleotidase: PB2503_01082.
CDP <=> CMP. ATP + CMP <=> ADP + CDP (R00512, EC 2.7.4.25). Catalysed by CMP/dCMP kinase: PB2503_07257.
dCTP <=> dUTP. dCTP + H2O <=> dUTP + Ammonia (R02325, EC 3.5.4.13). Catalysed by dCTP deaminase: PB2503_02827.
dUDP <=> dUMP. ATP + dUMP <=> ADP + dUDP (R02098, EC 2.7.4.9). Catalysed by dTMP kinase: PB2503_11119.
L-Serine <=> 5,10-Methylenetetrahydromethanopterin. L-Serine + 5,6,7,8-Tetrahydromethanopterin <=> 5,10-Methylenetetrahydromethanopterin + Glycine + H2O (R09099, EC 2.1.2.1). Catalysed by glycine hydroxymethyltransferase: PB2503_07157.
N-Acetyl-D-glucosamine <=> N-Acetyl-alpha-D-glucosamine 1-phosphate. N-Acetyl-D-glucosamine + ATP <=> N-Acetyl-alpha-D-glucosamine 1-phosphate + ADP (R08968, EC 2.7.1.162, 2.7.1.-). Catalysed by N-acetylmuramate 1-kinase: PB2503_03052.
Chitobiose <=> N-Acetyl-D-glucosamine. Chitobiose + H2O <=> 2 N-Acetyl-D-glucosamine (R00022, EC 3.2.1.52). Catalysed by beta-N-acetylhexosaminidase: PB2503_07122.
Uroporphyrinogen I <=> Coproporphyrinogen I. Uroporphyrinogen I <=> Coproporphyrinogen I + 4 CO2 (R04972, EC 4.1.1.37). Catalysed by uroporphyrinogen decarboxylase: PB2503_04392.
Heme <=> Heme O. Heme + H2O + trans,trans-Farnesyl diphosphate <=> Heme O + Diphosphate (R07411, EC 2.5.1.141). Catalysed by heme o synthase: PB2503_03162.
Heme O <=> Heme A. Heme O + H2O + 2 Acceptor <=> Heme A + 2 Reduced acceptor (R07412, EC 1.17.99.9). Catalysed by heme a synthase: PB2503_12809.
Hydroxyproline <=> L-1-Pyrroline-3-hydroxy-5-carboxylate. Hydroxyproline + NAD+ <=> L-1-Pyrroline-3-hydroxy-5-carboxylate + NADH + H+ (R03291, EC 1.5.1.2). Catalysed by pyrroline-5-carboxylate reductase: PB2503_08724.
Hydroxyproline <=> L-1-Pyrroline-3-hydroxy-5-carboxylate. Hydroxyproline + NADP+ <=> L-1-Pyrroline-3-hydroxy-5-carboxylate + NADPH + H+ (R03293, EC 1.5.1.2). Catalysed by pyrroline-5-carboxylate reductase: PB2503_08724.
alpha-D-Ribose 1-phosphate <=> D-Ribose 5-phosphate (R01057, EC 5.4.2.2). Catalysed by phosphomannomutase / phosphoglucomutase: PB2503_01217.
UMP <=> UTP. UTP + H2O <=> UMP + Diphosphate (R00662, EC 3.6.1.9). Catalysed by nucleoside triphosphate diphosphatase: PB2503_09659.
UMP <=> Uridine. UMP + H2O <=> Uridine + Orthophosphate (R00963, EC 3.1.3.5). Catalysed by 5'/3'-nucleotidase: PB2503_01082.
Thiamin diphosphate <=> Thiamin triphosphate. Thiamin diphosphate + ADP <=> Thiamin triphosphate + AMP (R11319, EC 2.7.4.3). Catalysed by adenylate kinase: PB2503_09549.
Inositol 1-phosphate <=> myo-Inositol. Inositol 1-phosphate + H2O <=> myo-Inositol + Orthophosphate (R01185, EC 3.1.3.25). Catalysed by myo-inositol-1(or 4)-monophosphatase: PB2503_06232.
Triacylated phosphatidyl-myo-inositol monomannoside <=> Triacylated phosphatidyl-myo-inositol dimannoside. GDP-D-mannose + Triacylated phosphatidyl-myo-inositol monomannoside <=> GDP + Triacylated phosphatidyl-myo-inositol dimannoside (R12041, EC 2.4.1.346). Catalysed by phosphatidyl-myo-inositol dimannoside synthase: PB2503_11334.
Phosphatidyl-myo-inositol monomannoside <=> Phosphatidyl-myo-inositol dimannoside. GDP-D-mannose + Phosphatidyl-myo-inositol monomannoside <=> GDP + Phosphatidyl-myo-inositol dimannoside (R12040, EC 2.4.1.346). Catalysed by phosphatidyl-myo-inositol dimannoside synthase: PB2503_11334.
Menaquinone <=> Menaquinol. Menaquinone + H+ + NADH <=> Menaquinol + NAD+ (R02964, EC 1.6.5.2). Catalysed by NAD(P)H dehydrogenase (quinone): PB2503_09084.
2-Polyprenyl-6-methoxyphenol <=> 2-Polyprenyl-6-methoxy-1,4-benzoquinone. 2-Polyprenyl-6-methoxyphenol + Oxygen <=> 2-Polyprenyl-6-methoxy-1,4-benzoquinone + H2O (R08773, EC 1.14.13.-). Catalysed by 2-octaprenyl-6-methoxyphenol hydroxylase: PB2503_04142.
2-Polyprenyl-6-methoxy-1,4-benzoquinone <=> 2-Polyprenyl-3-methyl-6-methoxy-1,4-benzoquinone. 2-Polyprenyl-6-methoxy-1,4-benzoquinone + S-Adenosyl-L-methionine <=> 2-Polyprenyl-3-methyl-6-methoxy-1,4-benzoquinone + S-Adenosyl-L-homocysteine (R08774). Catalysed by demethylmenaquinone methyltransferase / 2-methoxy-6-polyprenyl-1,4-benzoquinol methylase: PB2503_04617.
2-Polyprenyl-3-methyl-6-methoxy-1,4-benzoquinone <=> 2-Polyprenyl-3-methyl-5-hydroxy-6-methoxy-1,4-benzoquinone. 2-Polyprenyl-3-methyl-6-methoxy-1,4-benzoquinone + Reduced acceptor + Oxygen <=> 2-Polyprenyl-3-methyl-5-hydroxy-6-methoxy-1,4-benzoquinone + Acceptor + H2O (R08775, EC 1.14.13.-). Catalysed by 3-demethoxyubiquinol 3-hydroxylase: PB2503_09314.
Links Ubiquinol and Ubiquinone. 2 Ubiquinol + Oxygen + 4 H+ <=> 2 Ubiquinone + 2 H2O + 4 H+ (R11325, EC 7.1.1.7). Catalysed by cytochrome bd ubiquinol oxidase subunit I: PB2503_13434, PB2503_13449; cytochrome bd ubiquinol oxidase subunit II: PB2503_13429, PB2503_13444.
meso-2,6-Diaminoheptanedioate <=> UDP-N-acetylmuramoyl-L-alanyl-gamma-D-glutamyl-meso-2,6-diaminopimelate. ATP + UDP-N-acetylmuramoyl-L-alanyl-D-glutamate + meso-2,6-Diaminoheptanedioate <=> ADP + Orthophosphate + UDP-N-acetylmuramoyl-L-alanyl-gamma-D-glutamyl-meso-2,6-diaminopimelate (R02788, EC 6.3.2.13). Catalysed by UDP-N-acetylmuramoyl-L-alanyl-D-glutamate--2,6-diaminopimelate ligase: PB2503_09699.
UDP-N-acetylmuramoyl-L-alanyl-gamma-D-glutamyl-meso-2,6-diaminopimelate <=> UDP-N-acetylmuramoyl-L-alanyl-D-glutamyl-6-carboxy-L-lysyl-D-alanyl-D-alanine. ATP + UDP-N-acetylmuramoyl-L-alanyl-gamma-D-glutamyl-meso-2,6-diaminopimelate + D-Alanyl-D-alanine <=> ADP + Orthophosphate + UDP-N-acetylmuramoyl-L-alanyl-D-glutamyl-6-carboxy-L-lysyl-D-alanyl-D-alanine (R04617, EC 6.3.2.10). Catalysed by UDP-N-acetylmuramoyl-tripeptide--D-alanyl-D-alanine ligase: PB2503_09704.
UDP-N-acetylmuramoyl-L-alanyl-D-glutamyl-6-carboxy-L-lysyl-D-alanyl-D-alanine <=> Undecaprenyl-diphospho-N-acetylmuramoyl-L-alanyl-D-glutamyl-meso-2,6-diaminopimeloyl-D-alanyl-D-alanine. UDP-N-acetylmuramoyl-L-alanyl-D-glutamyl-6-carboxy-L-lysyl-D-alanyl-D-alanine + di-trans,poly-cis-Undecaprenyl phosphate <=> UMP + Undecaprenyl-diphospho-N-acetylmuramoyl-L-alanyl-D-glutamyl-meso-2,6-diaminopimeloyl-D-alanyl-D-alanine (R05630, EC 2.7.8.13). Catalysed by phospho-N-acetylmuramoyl-pentapeptide-transferase: PB2503_09709.
Undecaprenyl-diphospho-N-acetylmuramoyl-L-alanyl-D-glutamyl-meso-2,6-diaminopimeloyl-D-alanyl-D-alanine <=> Undecaprenyl-diphospho-N-acetylmuramoyl-(N-acetylglucosamine)-L-alanyl-D-glutamyl-meso-2,6-diaminopimeloyl-D-alanyl-D-alanine. Undecaprenyl-diphospho-N-acetylmuramoyl-L-alanyl-D-glutamyl-meso-2,6-diaminopimeloyl-D-alanyl-D-alanine + UDP-N-acetyl-alpha-D-glucosamine <=> Undecaprenyl-diphospho-N-acetylmuramoyl-(N-acetylglucosamine)-L-alanyl-D-glutamyl-meso-2,6-diaminopimeloyl-D-alanyl-D-alanine + UDP (R05032, EC 2.4.1.227). Catalysed by UDP-N-acetylglucosamine--N-acetylmuramyl-(pentapeptide) pyrophosphoryl-undecaprenol N-acetylglucosamine transferase: PB2503_09724.
UDP-glucose <=> D-Glucose 1-phosphate. UDP-glucose + H2O <=> UMP + D-Glucose 1-phosphate (R00287, EC 3.6.1.9). Catalysed by nucleoside triphosphate diphosphatase: PB2503_09659.
Sucrose <=> D-Glucose + D-Fructose. Sucrose + H2O <=> D-Fructose + D-Glucose (R00801, EC 3.2.1.20). Catalysed by alpha-glucosidase: PB2503_03092.
O-Succinyl-L-homoserine <=> 2-Oxobutanoate. O-Succinyl-L-homoserine + H2O <=> 2-Oxobutanoate + Succinate + Ammonia (R00999, EC 2.5.1.48). Catalysed by cystathionine gamma-synthase: PB2503_07984.
O-Succinyl-L-homoserine <=> L-Homocysteine. O-Succinyl-L-homoserine + Hydrogen sulfide <=> L-Homocysteine + Succinate (R01288, EC 2.5.1.48). Catalysed by cystathionine gamma-synthase: PB2503_07984.
3-Hydroxyanthranilate <=> Cinnavalininate. 2 3-Hydroxyanthranilate + 4 Oxygen <=> Cinnavalininate + 2 Superoxide + 2 Hydrogen peroxide + 2 H+ (R02670, EC 1.11.1.21). Catalysed by catalase-peroxidase: PB2503_01702.
Nicotinate D-ribonucleotide <=> Deamino-NAD+. Deamino-NAD+ + H2O <=> AMP + Nicotinate D-ribonucleotide (R03004, EC 3.6.1.22, 3.6.1.9). Catalysed by NAD+ diphosphatase: PB2503_03922; nucleoside triphosphate diphosphatase: PB2503_09659.
Nicotinate D-ribonucleotide <=> Nicotinate D-ribonucleoside. Nicotinate D-ribonucleotide + H2O <=> Nicotinate D-ribonucleoside + Orthophosphate (R03346, EC 3.1.3.5). Catalysed by 5'/3'-nucleotidase: PB2503_01082.
NAD+ <=> NADP+. ATP + NAD+ <=> ADP + NADP+ (R00104, EC 2.7.1.23). Catalysed by NAD+ kinase: PB2503_00927.
NAD+ <=> Nicotinamide. NAD+ + Histone N6-acetyl-L-lysine + H2O <=> Nicotinamide + Histone-L-lysine + O-Acetyl-ADP-ribose + H+ (R10633, EC 2.3.1.286). Catalysed by NAD-dependent protein deacetylase/lipoamidase: PB2503_03972.
NAD+ <=> Nicotinamide. NAD+ + Protein N6-acetyl-L-lysine + H2O <=> Nicotinamide + Protein lysine + O-Acetyl-ADP-ribose + H+ (R10634, EC 2.3.1.286). Catalysed by NAD-dependent protein deacetylase/lipoamidase: PB2503_03972.
NAD+ <=> NADP+. NADPH + NAD+ + H+ <=> NADP+ + NADH + H+ (R13176, EC 7.1.1.1). Catalysed by proton-translocating NAD(P)+ transhydrogenase subunit alpha: PB2503_10814, PB2503_10819; proton-translocating NAD(P)+ transhydrogenase subunit beta: PB2503_10834.
dGDP <=> dGMP. ATP + dGMP <=> ADP + dGDP (R02090, EC 2.7.4.8). Catalysed by guanylate kinase: PB2503_11224.
dCDP <=> dCMP. ATP + dCMP <=> ADP + dCDP (R01665, EC 2.7.4.25). Catalysed by CMP/dCMP kinase: PB2503_07257.
L-Alanine <=> D-Alanine (R00401, EC 5.1.1.1). Catalysed by alanine racemase: PB2503_00837.
Indole <=> L-Tryptophan. L-Serine + Indole <=> L-Tryptophan + H2O (R00674, EC 4.2.1.20). Catalysed by tryptophan synthase alpha chain: PB2503_04587; tryptophan synthase beta chain: PB2503_04597.
Pyridoxal phosphate <=> Pyridoxamine phosphate. Pyridoxamine phosphate + H2O + Oxygen <=> Pyridoxal phosphate + Ammonia + Hydrogen peroxide (R00277, EC 1.4.3.5). Catalysed by pyridoxamine 5'-phosphate oxidase: PB2503_12139, PB2503_12874.
O-Phospho-L-serine <=> L-Cysteine. O-Phospho-L-serine + Hydrogen sulfide <=> L-Cysteine + Orthophosphate (R07274, EC 2.5.1.47). Catalysed by cysteine synthase: PB2503_11849, PB2503_12934.
Tryptamine <=> Indole-3-acetaldehyde. Tryptamine + H2O + Oxygen <=> Indole-3-acetaldehyde + Ammonia + Hydrogen peroxide (R02173, EC 1.4.3.4). Catalysed by monoamine oxidase: PB2503_05507.
dTTP <=> dTMP. dTTP + H2O <=> dTMP + Diphosphate (R11323, EC 3.6.1.9). Catalysed by nucleoside triphosphate diphosphatase: PB2503_09659.
Thymidine <=> dTMP. dTMP + H2O <=> Thymidine + Orthophosphate (R01569, EC 3.1.3.5, 3.1.3.89). Catalysed by 5'/3'-nucleotidase: PB2503_01082; 5'-nucleotidase: PB2503_02552.
